Bile acid recycling in Homo sapiens
Subsystem of RPMI_8226 (SysBioChalmers/EnzymeConstrained_humanModels), a genome-scale metabolic model of Homo sapiens. It holds 8 reactions and 5 genes.

- H2O + sulfoglycolithocholate → glycolithocholate + H+ + sulfate in the cytosol. Steryl-Sulfatase (EC 3.1.6.2), encoded by STS. PMID 1606923, 10049998.
- AMP + choloyl-CoA + PPi ⇌ ATP + cholate + CoA in the endoplasmic reticulum. HMR_1848 (EC 6.2.1.7), encoded by SLC27A5 or SLC27A2. PMID 10749848, 10884298, 438652.
- ATP [cytosol] + chenodiol [cytosol] + H2O [cytosol] → ADP [cytosol] + chenodiol [extracellular] + H+ [cytosol] + Pi [cytosol]. HMR_1853, encoded by ABCC1. PMID 14716480, 15209530, 15297262.
- ATP [cytosol] + glycocholate [cytosol] + H2O [cytosol] → ADP [cytosol] + glycocholate [extracellular] + H+ [cytosol] + Pi [cytosol]. HMR_1868, encoded by ABCC4. PMID 12663868, 17404808, 11076396.
- ATP [cytosol] + H2O [cytosol] + taurocholate [cytosol] → ADP [cytosol] + H+ [cytosol] + Pi [cytosol] + taurocholate [extracellular]. HMR_1870, encoded by ABCC4. PMID 12663868, 17404808, 11076396.
- ATP [cytosol] + H2O [cytosol] + taurochenodeoxycholate [cytosol] → ADP [cytosol] + H+ [cytosol] + Pi [cytosol] + taurochenodeoxycholate [extracellular]. HMR_1872, encoded by ABCC1 or ABCC4. PMID 12663868, 17404808, 11076396.
- ATP [cytosol] + glycochenodeoxycholate [cytosol] + H2O [cytosol] → ADP [cytosol] + glycochenodeoxycholate [extracellular] + H+ [cytosol] + Pi [cytosol]. HMR_1874, encoded by ABCC4. PMID 12663868, 17404808, 11076396.
- ATP [cytosol] + bilirubin-bisglucuronoside [cytosol] + H2O [cytosol] → ADP [cytosol] + bilirubin-bisglucuronoside [extracellular] + H+ [cytosol] + Pi [cytosol]. HMR_1896, encoded by ABCC1. PMID 16983557, 16847695.

Genes: STS, SLC27A5, SLC27A2, ABCC1, ABCC4